One subsystem of 147206.0 (lanl/friendlyNets), a genome-scale metabolic model of Collinsella stercoris: 14 reactions and 11 genes.
The model file names no subsystems; reactions are grouped by the subsystem or pathway that their identifiers have in BiGG, VMH, KEGG or MetaCyc, so a group may be only a fragment of its pathway.

reaction | equation | compartment | EC | gene rule | PMID
N-Ribosylnicotinamide:orthophosphate ribosyltransferase | N-Ribosylnicotinamide + Phosphate <=> H+ + Nicotinamide + Ribose 1-phosphate | cytosol | 2.4.2.1 | NQ498_RS05610 [WP_006720010.1] or deoD [WP_006719731.1] | -
Nicotinamide amidohydrolase | Nicotinamide + H2O => Niacin + NH3 | cytosol | 3.5.1.19, 3.5.1.4 | NQ498_RS06480 [WP_040360525.1] | -
nicotinic acid mononucleotide pyrophosphorylase | H2O + ATP + PRPP + Niacin => ADP + Phosphate + PPi + H+ + Nicotinate ribonucleotide | cytosol | 2.4.2.11, 6.3.4.21 | NQ498_RS08090 [WP_006721096.1] | -
Nicotinate D-ribonucleotide phosphohydrolase | Nicotinate ribonucleotide + H2O => Nicotinate D-ribonucleoside + Phosphate | cytosol | 3.1.3.5 | NQ498_RS02655 [WP_006720572.1] | -
Nicotinate D-ribonucleoside:orthophosphate ribosyltransferase | Phosphate + Nicotinate D-ribonucleoside <=> H+ + Niacin + Ribose 1-phosphate | cytosol | 2.4.2.1 | NQ498_RS05610 [WP_006720010.1] or deoD [WP_006719731.1] | -
Nicotinate D-ribonucleotide:diphosphate phosphoribosyltransferase | PPi + Nicotinate ribonucleotide <=> PRPP + Niacin | cytosol | 2.4.2.11 | NQ498_RS08090 [WP_006721096.1] | -
Nicotinate-nucleotide:pyrophosphate phosphoribosyltransferase (carboxylating) | H+ + PRPP + Quinolinate => CO2 + PPi + Nicotinate ribonucleotide | cytosol | 2.4.2.19 | nadC [WP_006720623.1] | -
ATP:nicotinamide-nucleotide adenylyltransferase | ATP + Nicotinate ribonucleotide <=> Deamido-NAD + PPi | cytosol | 2.7.7.1, 2.7.7.18 | nadD [WP_006721169.1] | -
deamido-NAD+:ammonia ligase (AMP-forming) | ATP + NH3 + Deamido-NAD => NAD + PPi + AMP + 2 H+ | cytosol | 6.3.1.5, 6.3.5.1 | NQ498_RS08000 [WP_006721078.1] | -
ATP:nicotinamide-nucleotide adenylyltransferase | Nicotinamide ribonucleotide + ATP => NAD + PPi | cytosol | 2.7.7.1, 2.7.7.18 | nadD [WP_006721169.1] | -
ATP:NAD+ 2'-phosphotransferase | ATP + NAD => NADP + ADP + H+ | cytosol | 2.7.1.23 | NQ498_RS09525 [WP_006721422.1] | -
L-aspartate:oxygen oxidoreductase | O2 + L-Aspartate => H2O2 + H+ + Iminoaspartate | cytosol | 1.4.3.16 | NQ498_RS02440 [WP_006720622.1] | -
glycerone phosphate:iminosuccinate alkyltransferase (cyclizing) | Glycerone-phosphate + Iminoaspartate => Quinolinate + 2 H2O + Phosphate | cytosol | 2.5.1.72 | nadA [WP_083784198.1] | -
L-aspartate:NAD+ oxidoreductase (deaminating) | NAD + L-Aspartate => NADH + 2 H+ + Iminoaspartate | cytosol | 1.4.1.21 | - | -

Genes: nadA, NQ498_RS02655, nadC, NQ498_RS06480, nadD, NQ498_RS05610, deoD, NQ498_RS08090, NQ498_RS09525, NQ498_RS02440, NQ498_RS08000

Subsystem: Nicotinate and nicotinamide metabolism